One subsystem of scoGEM, a genome-scale metabolic model of Streptomyces coelicolor A3(2): 5 reactions and 4 genes.
The model file names no subsystems; reactions are grouped by the subsystem or pathway that their identifiers have in BiGG, VMH, KEGG or MetaCyc, so a group may be only a fragment of its pathway.

reaction | equation | compartment | EC | gene rule | PMID
hydroxymethylglutaryl-CoA lyase | Hydroxymethylglutaryl-CoA => Acetoacetate + Acetyl-CoA | cytoplasm | 4.1.3.4 | SCO2778 | -
isopentenyl-diphosphate:ferredoxin oxidoreductase | 2 Reduced ferredoxin + 1-hydroxy-2-methyl-2-(E)-butenyl 4-diphosphate + 2 H+ => 2 Oxidized ferredoxin + H2O + Isopentenyl diphosphate | cytoplasm | 1.17.7.4 | ispH | -
E,Z-farnesyl diphosphate synthase | Geranyl diphosphate + Isopentenyl diphosphate => (2Z,6E)-farnesyldiphosphate + Diphosphate | cytoplasm | 2.5.1.68 | SCO3858 | -
geranylgeranyltranstransferase | Geranylgeranyl diphosphate + Isopentenyl diphosphate => all-trans-Pentaprenyl diphosphate + Diphosphate | cytoplasm | 2.5.1.81 | SCD20.01 | -
trans-pentaprenyltranstransferase | Isopentenyl diphosphate + all-trans-Pentaprenyl diphosphate => all-trans-Hexaprenyl diphosphate + Diphosphate | cytoplasm | 2.5.1.- | SCD20.01 | -

Subsystem: Terpenoid backbone biosynthesis